ROS detoxification in Staphylococcus lugdunensis N920143
Subsystem of AGORA2 Staphylococcus lugdunensis N920143, a genome-scale metabolic model of Staphylococcus lugdunensis N920143, version 2.01. It holds 3 reactions and 9 genes.

reaction | equation | compartment | EC | gene rule | PMID
SPODM: Superoxide Dismutase | 2 H+ + 2 superoxide => Hydrogen peroxide + O2 | cytosol | 1.15.1.1 | SLUG_RS06855 | -
THIORDXi: hydrogen peroxide reductase (thioredoxin) | Hydrogen peroxide + Reduced thioredoxin => 2 H2O + Oxidized thioredoxin | cytosol | 1.11.1.7 | SLUG_RS10020 or SLUG_RS02210 or WP_002461397.1 or SLUG_RS08695 or SLUG_RS10040 or SLUG_RS05110 | -
r0010: Hydrogen-Peroxide:Hydrogen-Peroxide Oxidoreductase Ec:1.11.1.6 | 2 Hydrogen peroxide => 2 H2O + O2 | cytosol | 1.11.1.6 | (AL499_RS02195 or SLUG_RS07865) or (SLUG_RS07865 or AL499_RS02195) | -

Genes: SLUG_RS06855, SLUG_RS10020, SLUG_RS02210, WP_002461397.1, SLUG_RS08695, SLUG_RS10040, SLUG_RS05110, AL499_RS02195, SLUG_RS07865